Gut microbiome atlas model msp_0380: Nicotinate and nicotinamide metabolism
Organism: Streptococcus salivarius (metagenomic species pangenome msp_0380)
11 reactions.
The model file names no subsystems; reactions are grouped by the subsystem or pathway that their identifiers have in BiGG, VMH, KEGG or MetaCyc, so a group may be only a fragment of its pathway.

reaction | equation | compartment | EC | gene rule | PMID
NAD+ phosphohydrolase | H2O + NAD -> AMP + Nicotinamide ribonucleotide | cytosol | 3.6.1.22, 3.6.1.9 | - | -
ATP:nicotinamide-nucleotide adenylyltransferase | ATP + Nicotinamide ribonucleotide <-> NAD + PPi | cytosol | 2.7.7.1, 2.7.7.18 | - | -
Nicotinamide-D-ribonucleotide amidohydrolase | H2O + Nicotinamide ribonucleotide -> NH3 + Nicotinate ribonucleotide | cytosol | 3.5.1.42 | - | -
Nicotinate D-ribonucleotide:pyrophosphate phosphoribosyltransferase | PPi + Nicotinate ribonucleotide <-> H+ + PRPP + Niacin | cytosol | 2.4.2.11 | - | -
ATP:nicotinamide-nucleotide adenylyltransferase | ATP + Nicotinate ribonucleotide <-> PPi + Deamido-NAD | cytosol | 2.7.7.1, 2.7.7.18 | - | -
Deamido-NAD+:L-glutamine amido-ligase (AMP-forming) | H2O + ATP + L-Glutamine + Deamido-NAD -> NAD + PPi + AMP + L-Glutamate | cytosol | 6.3.5.1 | - | -
Deamino-NAD+ nucleotidohydrolase | H2O + Deamido-NAD -> AMP + Nicotinate ribonucleotide | cytosol | 3.6.1.9, 3.6.1.22 | - | -
ATP:NAD+ 2'-phosphotransferase | ATP + NAD -> NADP + ADP | cytosol | 2.7.1.23 | - | -
L-aspartate oxidase | O2 + L-Aspartate -> H2O2 + H+ + Iminoaspartate | cytosol | 1.4.3.16 | - | -
Nicotinamide amidohydrolase | H2O + Nicotinamide -> NH3 + Niacin | cytosol | 3.5.1.19 | - | -
2,3-Dimethylmalate hydro-lyase | 2,3-Dimethylmalate <-> H2O + Dimethylmaleic acid | cytosol | 4.2.1.85 | - | -